De Novo Triacylglycerol Biosynthesis TG(22:5(4Z,7Z,10Z,13Z,16Z)/20:1(11Z)/18:3(9Z,12Z,15Z)) (SMP0025514, PW026389)

Organism: Homo sapiens
Category: Metabolic

Description
A triglyceride (TG, triacylglycerol, TAG, or triacylglyceride) is an ester derived from glycerol and three fatty acids. Triglycerides are the main constituents of body fat in humans and other animals, as well as vegetable fat. They are also present in the blood to enable the bidirectional transference of adipose fat and blood glucose from the liver, and are a major component of human skin oils. (Wikipedia) De novo biosynthesis of triglycerides is also known as the phosphatidic acid pathway, and it is mainly associated with the liver and adipose tissue. All membrane-localized enzymes are coloured dark green in the image. First, dihydroxyacetone phosphate (or glycerone phosphate) from glycolysis is used by the cytosolic enzyme glycerol-3-phosphate dehydrogenase [NAD(+)] to synthesize sn-glycerol 3-phosphate. Second, the mitochondrial outer membrane enzyme glycerol-3-phosphate acyltransferase esterifies an acyl-group to the sn-1 position of sn-glycerol 3-phosphate to form 1-acyl-sn-glycerol 3-phosphate (lysophosphatidic acid or LPA). The next three steps are localized to the endoplasmic reticulum membrane. The enzyme 1-acyl-sn-glycerol-3-phosphate acyltransferase converts LPA into phosphatidic acid (1,2-diacyl-sn-glycerol 3-phosphate) by esterifying an acyl-group to the sn-2 position of the glycerol backbone. Next, magnesium-dependent phosphatidate phosphatase catalyzes the conversion of phosphatidic acid into diacylglycerol. Last, the enzyme diacylglycerol O-acyltransferase synthesizes triacylglycerol from diacylglycerol and a fatty acyl-CoA.

Reactions and transport
1. NADH + Dihydroxyacetone phosphate + Hydrogen Ion => NAD + Glycerol 3-phosphate; catalyst: Glycerol-3-phosphate dehydrogenase [NAD(+)], cytoplasmic (GPD1)
2. Osbondoyl-CoA + Glycerol 3-phosphate => Coenzyme A + LPA(22:5(4Z,7Z,10Z,13Z,16Z)/0:0); catalyst: Glycerol-3-phosphate acyltransferase 1, mitochondrial (GPAM)
3. Gondoyl-CoA + LPA(22:5(4Z,7Z,10Z,13Z,16Z)/0:0) => Coenzyme A + PA(22:5(4Z,7Z,10Z,13Z,16Z)/20:1(11Z)); catalyst: 1-acyl-sn-glycerol-3-phosphate acyltransferase alpha (AGPAT1)
4. Water + PA(22:5(4Z,7Z,10Z,13Z,16Z)/20:1(11Z)) => Phosphate + DG(22:5(4Z,7Z,10Z,13Z,16Z)/20:1(11Z)/0:0); catalyst: Phosphatidate phosphatase LPIN1 (LPIN1)
5. alpha-Linolenoyl-CoA + DG(22:5(4Z,7Z,10Z,13Z,16Z)/20:1(11Z)/0:0) => Coenzyme A + TG(22:5(4Z,7Z,10Z,13Z,16Z)/20:1(11Z)/18:3(9Z,12Z,15Z)); catalyst: Diacylglycerol O-acyltransferase 1 (DGAT1)

Linked pathways
Glycolysis via Dihydroxyacetone phosphate

Proteins
Glycerol-3-phosphate acyltransferase 1, mitochondrial (GPAM, Q9HCL2); Glycerol-3-phosphate dehydrogenase [NAD(+)], cytoplasmic (GPD1, P21695); 1-acyl-sn-glycerol-3-phosphate acyltransferase alpha (AGPAT1, Q99943); Diacylglycerol O-acyltransferase 1 (DGAT1, O75907); Phosphatidate phosphatase LPIN1 (LPIN1, Q14693)

Metabolites
Coenzyme A; DG(22:5(4Z,7Z,10Z,13Z,16Z)/20:1(11Z)/0:0); Dihydroxyacetone phosphate; Glycerol 3-phosphate; Gondoyl-CoA; Hydrogen Ion; LPA(22:5(4Z,7Z,10Z,13Z,16Z)/0:0); NAD; NADH; Osbondoyl-CoA; PA(22:5(4Z,7Z,10Z,13Z,16Z)/20:1(11Z)); Phosphate; TG(22:5(4Z,7Z,10Z,13Z,16Z)/20:1(11Z)/18:3(9Z,12Z,15Z)); Water; alpha-Linolenoyl-CoA

References
PMID 18238778, PMID 21873652, PMID 16214399, PMID 8944226, PMID 24549054, PMID 7772607, PMID 14702039, PMID 17974005